Homologous recombination - Hyphomicrobium denitrificans 1NES1
KEGG pathway hdt03440
Organism: Hyphomicrobium denitrificans 1NES1 (Prokaryotes > Bacteria > Alphaproteobacteria > Hyphomicrobium)
The steps and any description are KEGG's general ones. This genome's genes are matched to them by orthology.
Only part of this genome's gene assignments is listed here.
Class: Genetic Information Processing > Replication and repair

Homologous recombination (HR) is essential for the accurate repair of DNA double-strand breaks (DSBs), potentially lethal lesions. HR takes place in the late S-G2 phase of the cell cycle and involves the generation of a single-stranded region of DNA, followed by strand invasion, formation of a Holliday junction, DNA synthesis using the intact strand as a template, branch migration and resolution. It is investigated that RecA/Rad51 family proteins play a central role. The breast cancer susceptibility protein Brca2 and the RecQ helicase BLM (Bloom syndrome mutated) are tumor suppressors that maintain genome integrity, at least in part, through HR.

## Genes
HYPDE_41603: polyribonucleotide nucleotidyltransferase [K00962; EC 2.7.7.8]
ruvC (HYPDE_35788): Holliday junction resolvase [K01159; EC 3.1.21.10]
HYPDE_30483: replicative DNA helicase [K02314; EC 5.6.2.3]
dnaG (HYPDE_30923): DNA primase [K02316; EC 2.7.7.101]
HYPDE_24348: DNA polymerase I [K02335; EC 2.7.7.7]
dnaE (HYPDE_28948): DNA polymerase III subunit alpha [K02337; EC 2.7.7.7]
HYPDE_22548: DNA polymerase III subunit beta [K02338; EC 2.7.7.7]
HYPDE_27793: DNA polymerase III chi subunit HolC [K02339; EC 2.7.7.7]
holA (HYPDE_39803): DNA polymerase III subunit delta [K02340; EC 2.7.7.7]
HYPDE_30533: ATPase AAA [K02341; EC 2.7.7.7]
HYPDE_39688: DNA polymerase III subunit epsilon [K02342; EC 2.7.7.7]
HYPDE_37393: DNA polymerase III subunits gamma and tau [K02343; EC 2.7.7.7]
ruvA (HYPDE_35783): holliday junction DNA helicase RuvA [K03550]
ruvB (HYPDE_35773): Holliday junction DNA helicase RuvB [K03551; EC 5.6.2.4]
recA (HYPDE_33633): recombination protein RecA [K03553]
recO (HYPDE_34133): DNA repair protein RecO (recombination protein O) [K03584]
recF (HYPDE_22558): DNA replication and repair protein RecF [K03629]
HYPDE_36443: ATP-dependent DNA helicase RecQ [K03654; EC 5.6.2.4]
HYPDE_30148: ATP-dependent DNA helicase RecG [K03655; EC 5.6.2.4]
HYPDE_23828: UvrD/REP helicase [K03657; EC 5.6.2.4]
HYPDE_39438: primosome assembly protein PriA [K04066; EC 5.6.2.4]
recR (HYPDE_37383): recombination protein RecR [K06187]
HYPDE_40013: ATPase AAA [K15255; EC 5.6.2.3]
HYPDE_34523: double-strand break repair helicase AddA [K16898; EC 5.6.2.4, 3.1.-.-]
HYPDE_34518: double-strand break repair protein AddB [K16899; EC 5.6.2.4, 3.1.-.-]
